Monoterpenoid biosynthesis in Sulfolobus islandicus (strain Y.N.15.51 / Yellowstone #2)
Subsystem of Path2Models BMID000000142016, a genome-scale metabolic model of Sulfolobus islandicus (strain Y.N.15.51 / Yellowstone #2). It holds 2 reactions.
The model assigns no subsystems; reactions are grouped by the KEGG pathway of their KEGG reaction, so a group may be only a fragment of its pathway. Arrows are two-way because the pipeline did not curate directions.

1. geranyl-diphosphate diphosphate-lyase [(3S)-linalool-forming] (MNXR57240_i), EC 4.2.3.-, 4.2.3.25
   Geranyl diphosphate + H2O ⇌ diphosphate(3-) + (S)-linalool  (intracellular)

2. geranyl-diphosphate diphosphate-lyase [(3R)-linalool-forming] (MNXR57241_i), EC 4.2.3.26
   Geranyl diphosphate + H2O ⇌ diphosphate(3-) + (R)-linalool  (intracellular)